One subsystem of GCA_000024265.1 (dienerlab/2026_strain_course), a genome-scale metabolic model of an organism or community that the file does not name: 22 reactions and 4 genes.

1. L-Leucine:2-oxoglutarate aminotransferase, EC 2.6.1.42
   2-Oxoglutarate + L-Leucine <=> L-Glutamate + 4MOP  (cytosol)
   Genes: CP001726_1_382
   KEGG R01090; MetaNetX MNXR96229

2. L-Valine:2-oxoglutarate aminotransferase, EC 2.6.1.42
   2-Oxoglutarate + L-Valine <=> L-Glutamate + 3-Methyl-2-oxobutanoate  (cytosol)
   Genes: CP001726_1_382
   KEGG R01214; MetaNetX MNXR96230

3. L-Isoleucine:2-oxoglutarate aminotransferase, EC 2.6.1.42
   2-Oxoglutarate + L-Isoleucine <=> L-Glutamate + 3MOP  (cytosol)
   Genes: CP001726_1_382
   KEGG R02199; MetaNetX MNXR96228

4. (R)-2,3-Dihydroxy-3-methylbutanoate:NADP+ oxidoreductase (isomerizing), EC 1.1.1.86
   NADP + (2R)-2,3-dihydroxy-3-methylbutanoate <=> H+ + NADPH + (2S)-2-hydroxy-2-methyl-3-oxobutanoate  (cytosol)
   Genes: CP001726_1_1871

5. (S)-2-Acetolactate pyruvate-lyase (carboxylating), EC 2.2.1.6
   TPP + (2S)-2-hydroxy-2-methyl-3-oxobutanoate <=> Pyruvate + 2-Hydroxyethyl-ThPP  (cytosol)
   Genes: CP001726_1_1873

6. pyruvate:pyruvate acetaldehydetransferase (decarboxylating), EC 2.2.1.6
   H+ + 2 Pyruvate => CO2 + ALCTT  (cytosol)
   Genes: CP001726_1_1873
   KEGG R00006; MetaNetX MNXR106335

7. 2-Acetolactate pyruvate-lyase (carboxylating), EC 2.2.1.6
   ALCTT + TPP <=> Pyruvate + 2-Hydroxyethyl-ThPP  (cytosol)
   Genes: CP001726_1_1873
   KEGG R03050; MetaNetX MNXR107912

8. pyruvate:thiamin diphosphate acetaldehydetransferase (decarboxylating), EC 2.2.1.6
   H+ + Pyruvate + TPP => CO2 + 2-Hydroxyethyl-ThPP  (cytosol)
   Genes: CP001726_1_1873
   KEGG R00014; MetaNetX MNXR102428

9. (S)-2-Aceto-2-hydroxybutanoate pyruvate-lyase (carboxylating), EC 2.2.1.6
   2-Hydroxyethyl-ThPP + 2-Oxobutyrate <=> TPP + 2-Aceto-2-hydroxybutanoate  (cytosol)
   Genes: CP001726_1_1873

10. (S)-2-Aceto-2-hydroxybutanoate:NADP+ oxidoreductase (isomerizing), EC 1.1.1.86
   2-Aceto-2-hydroxybutanoate <=> (R)-3-Hydroxy-3-methyl-2-oxopentanoate  (cytosol)
   Genes: CP001726_1_1871

11. (R)-2,3-Dihydroxy-3-methylpentanoate:NADP+ oxidoreductase (isomerizing), EC 1.1.1.86
   NADP + 2,3-Dihydroxy-3-methylvalerate <=> H+ + NADPH + (R)-3-Hydroxy-3-methyl-2-oxopentanoate  (cytosol)
   Genes: CP001726_1_1871

12. ketol-acid reductoisomerase (2-Acetolactate), EC 1.1.1.86
   H+ + NADPH + 2-Aceto-2-hydroxybutanoate <=> NADP + 2,3-Dihydroxy-3-methylvalerate  (cytosol)
   Genes: CP001726_1_1871

13. (R)-2,3-Dihydroxy-3-methylpentanoate hydro-lyase, EC 4.2.1.9
   2,3-Dihydroxy-3-methylvalerate => H2O + 3MOP  (cytosol)
   Genes: CP001726_1_1874

14. dihydroxy-acid dehydratase (2,3-dihydroxy-3-methylpentanoate), EC 4.2.1.9
   2,3-Dihydroxy-3-methylvalerate => H2O + (R)-2-Oxo-3-methylpentanoate  (cytosol)
   Genes: CP001726_1_1874

15. pyruvate:2-oxobutanoate acetaldehydetransferase (decarboxylating), EC 2.2.1.6
   H+ + Pyruvate + 2-Oxobutyrate => CO2 + 2-Aceto-2-hydroxybutanoate  (cytosol)
   Genes: CP001726_1_1873

16. pyruvate:pyruvate acetaldehydetransferase (decarboxylating), EC 2.2.1.6
   H+ + 2 Pyruvate => CO2 + (2S)-2-hydroxy-2-methyl-3-oxobutanoate  (cytosol)
   Genes: CP001726_1_1873

17. (S)-2-Acetolactate methylmutase, EC 1.1.1.86
   (2S)-2-hydroxy-2-methyl-3-oxobutanoate <=> 2-Oxo-3-hydroxyisovalerate  (cytosol)
   Genes: CP001726_1_1871

18. (R)-2,3-Dihydroxy-3-methylbutanoate:NADP+ oxidoreductase (isomerizing), EC 1.1.1.86
   NADP + 2,3-Dihydroxy-isovalerate <=> H+ + NADPH + 2-Oxo-3-hydroxyisovalerate  (cytosol)
   Genes: CP001726_1_1871

19. 2,3-Dihydroxy-3-methylbutanoate:NADP+ oxidoreductase (isomerizing), EC 1.1.1.86
   H+ + ALCTT + NADPH => NADP + 2,3-Dihydroxy-isovalerate  (cytosol)
   Genes: CP001726_1_1871
   KEGG R03051; MetaNetX MNXR107913

20. 2,3-Dihydroxy-3-methylbutanoate hydro-lyase, EC 4.2.1.9
   2,3-Dihydroxy-isovalerate => H2O + 3-Methyl-2-oxobutanoate  (cytosol)
   Genes: CP001726_1_1874
   KEGG R01209; MetaNetX MNXR106867

21. (R)-2,3-Dihydroxy-3-methylbutanoate hydro-lyase, EC 4.2.1.9
   (2R)-2,3-dihydroxy-3-methylbutanoate => H2O + 3-Methyl-2-oxobutanoate  (cytosol)
   Genes: CP001726_1_1874

22. 2-iminopropanoate deaminase, EC 3.5.99.10
   H2O + 2-iminiopropanoate => Pyruvate + NH3  (cytosol)

Genes: CP001726_1_1873, CP001726_1_382, CP001726_1_1874, CP001726_1_1871

Subsystem: L-isoleucine biosynthesis I (from threonine)